2420308.3 (emmamglass/PATHGENN): Glycerophospholipid metabolism
Organism: Streptococcus sp. FDAARGOS_520
10 reactions and 8 genes.
The model file names no subsystems; reactions are grouped by the subsystem or pathway that their identifiers have in BiGG, VMH, KEGG or MetaCyc, so a group may be only a fragment of its pathway.
Gene identifiers with a prefix, such as sag:SAG1915, appear to be sequence matches in KEGG and can belong to other species.

1. CTP:phosphatidate cytidyltransferase (rxn06043_c), EC 2.7.7.41
   CTP + 1,2-diacyl-sn-glycerol 3-phosphate <=> CDP-diacylglycerol + PPi  (cytosol)
   Genes: sag:SAG1915

2. CDPdiacylglycerol:sn-glycerol-3-phosphate 3-phosphatidyltransferase (rxn06045_c), EC 2.7.8.5
   Glycerol-3-phosphate + CDP-diacylglycerol <=> Phosphatidylglycerophosphate + CMP + H+  (cytosol)
   Genes: sag:SAG2152

3. Phosphatidylglycerophosphate phosphohydrolase (rxn06080_c), EC 3.1.3.27
   H2O + Phosphatidylglycerophosphate <=> Phosphate + Phosphatidylglycerol  (cytosol)
   Genes: sag:SAG1718

4. cardiolipin synthase (rxn07267_c), EC 2.7.8.-
   2 Phosphatidylglycerol <=> Glycerol + Cardiolipin  (cytosol)
   Genes: san:gbs1088

5. Phsophatidyl-L-serine carboxy-lyase (rxn06090_c), EC 4.1.1.65
   ps_BS + H+ <=> Phosphatidylethanolamine + CO2  (cytosol)
   Genes: lbl:LBL_1850

6. Glycerophosphodiester phosphodiesterase (Glycerophosphoethanolamine) (rxn29959_c), EC 3.1.4.2, 3.1.4.46
   Glycerophosphoethanolamine + H2O => Aminoethanol + H+ + Glycerol-3-phosphate  (cytosol)
   Genes: sagm:BSA_13000

7. Glycerol-3-Phosphate Oxidase (rxn35164_c), EC 1.1.3.21
   O2 + Glycerol-3-phosphate => H2O2 + Glycerone-phosphate  (cytosol)
   Genes: sag:SAG0274

8. 1.1.1.8-RXN (rxn37873_c), EC 1.1.1.94
   NAD + Glycerol-3-phosphate <=> NADH + H+ + Glycerone-phosphate  (cytosol)
   Genes: sag:SAG0407

9. Glycerol-3-Phosphate Dehydrogenase (Nad(P)+)-(Nadp) (rxn31786_c), EC 1.1.1.94
   NADP + Glycerol-3-phosphate <=> NADPH + H+ + Glycerone-phosphate  (cytosol)
   Genes: sag:SAG0407

10. Sn-Glycero-3-Phosphocholine Glycerophosphohydrolase (rxn33398_c), EC 3.1.4.2, 3.1.4.46
   Glycerophosphocholine + H2O => Choline + H+ + Glycerol-3-phosphate  (cytosol)
   Genes: sagm:BSA_13000